AGORA2 Lactobacillus crispatus 125 2 CHN: Pentose phosphate pathway
Organism: Lactobacillus crispatus 125 2 CHN
14 reactions and 15 genes.
Reactions are grouped by the subsystem they have in other AGORA2 strains.

1. Deoxyribokinase (DRBK), EC 2.7.1.15
   ATP + 2-deoxy-D-ribose → 2-deoxy-D-ribose 5-phosphate(2-) + ADP + proton  (cytoplasm)
   Genes: 575595.3.peg.1973
   Rhea 30874; KEGG R02750; MetaNetX MNXR97781

2. 2-dehydro-3-deoxy-D-gluconate-6-phosphate (EDA_R), EC 4.1.2.14
   2-Dehydro-3-deoxy-D-gluconate 6-phosphate ⇌ Glyceraldehyde 3-phosphate + Pyruvate  (cytoplasm)
   Genes: 575595.3.868_1.peg
   MetaNetX MNXR55318

3. beta-D-Glucose-6-phosphateNADP+ 1-oxoreductase (G6PBDH), EC 1.1.1.49
   beta-D-glucose 6-phosphate + Nicotinamide adenine dinucleotide phosphate ⇌ 6-phospho-D-glucono-1,5-lactone + proton + Nicotinamide adenine dinucleotide phosphate - reduced  (cytoplasm)
   Genes: 575595.3.1790_46.peg
   MetaNetX MNXR2456

4. 6-Phosphogluconolactonase (PGL), EC 3.1.1.31
   6-phospho-D-glucono-1,5-lactone + Water → 6-Phospho-D-gluconate + proton  (cytoplasm)
   Genes: 575595.3.88_32.peg
   Rhea 12559; KEGG R02035; MetaNetX MNXR102539

5. Phosphogluconate Dehydrogenase (GND), EC 1.1.1.351, 1.1.1.44
   6-Phospho-D-gluconate + Nicotinamide adenine dinucleotide phosphate → Carbon dioxide + Nicotinamide adenine dinucleotide phosphate - reduced + D-ribulose 5-phosphate(2-)  (cytoplasm)
   Genes: 575595.3.1469_18.peg
   Rhea 10119; KEGG R01528; MetaNetX MNXR100389

6. Ribulose 5-Phosphate 3-Epimerase (RPE), EC 5.1.3.1
   D-ribulose 5-phosphate(2-) ⇌ D-xylulose 5-phosphate(2-)  (cytoplasm)
   Genes: 575595.3.peg.545
   KEGG R01529; MetaNetX MNXR104083

7. D-Xylulose 5-phosphate D-glyceraldehyde-3-phosphate-lyase (XU5PG3PL), EC 4.1.2.22
   hydrogenphosphate + D-xylulose 5-phosphate(2-) → Acetyl phosphate + Glyceraldehyde 3-phosphate + Water  (cytoplasm)
   Genes: 575595.3.peg.1703 or 575595.3.peg.1965
   MetaNetX MNXR79509

8. Ribose-5-Phosphate Isomerase (RPI), EC 5.3.1.6
   alpha-D-Ribose 5-phosphate ⇌ D-ribulose 5-phosphate(2-)  (cytoplasm)
   Genes: 575595.3.1972_39.peg or 575595.3.2047_39.peg
   MetaNetX MNXR104084

9. glucose 6-phosphate dehydrogenase (G6PDH2)
   D-Glucose 6-phosphate + Nicotinamide adenine dinucleotide phosphate → 6-phospho-D-glucono-1,5-lactone + proton + Nicotinamide adenine dinucleotide phosphate - reduced  (cytoplasm)
   Genes: 575595.3.1790_46.peg

10. gluconokinase (GNK), EC 2.7.1.12
   ATP + D-gluconate → 6-Phospho-D-gluconate + ADP + proton  (cytoplasm)
   Genes: 575595.3.peg.1730
   Rhea 19436; KEGG R01737; MetaNetX MNXR100390

11. ATPSedoheptulose 7-phosphate 1-phosphotransferase (PFK_3), EC 2.7.1.11
   ATP + Sedoheptulose 7-phosphate → ADP + proton + Sedoheptulose 1,7-bisphosphate  (cytoplasm)
   Genes: 575595.3.peg.188
   MetaNetX MNXR4174

12. Sedoheptulose 1,7-bisphosphate D-glyceraldehyde-3-phosphate-lyase (FBA3), EC 4.1.2.13
   Sedoheptulose 1,7-bisphosphate ⇌ Dihydroxyacetone phosphate + D-Erythrose 4-phosphate  (cytoplasm)
   Genes: 575595.3.peg.985
   MetaNetX MNXR2186

13. Ribokinase (RBK), EC 2.7.1.15
   ATP + D-ribose → ADP + proton + alpha-D-Ribose 5-phosphate  (cytoplasm)
   Genes: 575595.3.peg.1973
   MetaNetX MNXR103431

14. Phosphoribosylpyrophosphate Synthetase (PRPPS), EC 2.7.6.1
   ATP + alpha-D-Ribose 5-phosphate ⇌ AMP + proton + 5-Phospho-alpha-D-ribose 1-diphosphate  (cytoplasm)
   Genes: 575595.3.peg.1584 or 575595.3.peg.1849
   MetaNetX MNXR103215